D-galactosamine and N-acetyl-D-galactosamine degradation in an organism or community that the file does not name
Subsystem of Andres (Talon-Jost/SynCom), a genome-scale metabolic model of an organism or community that the file does not name. It holds 3 reactions.

1. N-Acetyl-D-glucosamine-6-phosphate amidohydrolase, EC 3.5.1.25, 3.5.1.80
   H2O + N-Acetyl-D-glucosamine 6-phosphate => Acetate + D-Glucosamine phosphate  (cytosol)

2. N-Acetyl-D-galactosamine 6-phosphate amidohydrolase, EC 3.5.1.25, 3.5.1.80
   H2O + N-Acetyl-D-galactosamine 6-phosphate <=> Acetate + D-Galactosamine 6-phosphate  (cytosol)

3. ATP:D-tagatose-6-phosphate 1-phosphotransferase, EC 2.7.1.56
   ATP + D-Tagatose 6-phosphate => H+ + ADP + D-Tagatose 1,6-biphosphate  (cytosol)